EcanceriGB1 (maureencarey/paradigm): Pentose phosphate pathway
Organism: an organism or community that the file does not name
6 reactions and 1 gene.
The model file names no subsystems; reactions are grouped by the subsystem or pathway that their identifiers have in BiGG, VMH, KEGG or MetaCyc, so a group may be only a fragment of its pathway.

reaction | equation | compartment | EC | gene rule | PMID
Glucose-6-phosphate-1-dehydrogenase (g6p-A) | Alpha-D-glucose 6 phosphate + NADP+ => 6-phospho-D-glucono-1,5-lactone + H+ + NADPH | cytosol | 1.1.1.49 | ECANGB1_1518-t39_1-p1 | -
Glucose 6-phosphate dehydrogenase | D-Glucose 6-phosphate + NADP+ => 6-phospho-D-glucono-1,5-lactone + H+ + NADPH | cytosol | 1.1.1.49, 1.1.1.363 | ECANGB1_1518-t39_1-p1 | -
Beta-D-Glucose-6-phosphate NADP+ 1-oxoreductase | Beta D glucose 6 phosphate + NADP+ => 6-phospho-D-glucono-1,5-lactone + H+ + NADPH | cytosol | 1.1.1.49, 1.1.1.363 | ECANGB1_1518-t39_1-p1 | -
Ribose-5-phosphate isomerase | Alpha-D-Ribose 5-phosphate <=> D-Ribulose 5-phosphate | cytosol | 5.3.1.6 | - | -
Ribulose 5-Phosphate 3-Epimerase | 2 D-Ribulose 5-phosphate <=> 2 D-Xylulose 5-phosphate | cytosol | - | - | -
Transketolase | D-Erythrose 4-phosphate + D-Xylulose 5-phosphate <=> D-Fructose 6-phosphate + Glyceraldehyde 3-phosphate | cytosol | 2.2.1.1 | - | -